Bacterial secretion system - Prochlorococcus marinus NATL2A
KEGG pathway pmn03070
Organism: Prochlorococcus marinus NATL2A (Prokaryotes > Bacteria > Cyanobacteriota > Prochlorococcus)
Projected from a reference pathway through KEGG orthologs, so not all of it need apply to this organism.
Class: Environmental Information Processing > Membrane transport

Genes
  PMN2A_1225: possible transporter component [K11003]
  PMN2A_1224: ATPase [K11004]
  PMN2A_0282: SecD/SecF/SecDF export membrane protein:SecD export membrane protein [K03072]
  PMN2A_0283: protein translocase subunit secF [K03074]
  PMN2A_1573: protein translocase subunit secE/sec61 gamma [K03073]
  PMN2A_0967: Preprotein translocase SecG subunit [K03075]
  PMN2A_1111: protein translocase subunit secY/sec61 alpha [K03076]
  PMN2A_0805: preprotein translocase subunit YidC [K03217]
  PMN2A_1220: protein translocase subunit secA [K03070; EC 7.4.2.8]
  PMN2A_1337: signal recognition particle-docking protein FtsY [K03110]
  PMN2A_0853: signal recognition particle subunit FFH/SRP54 (srp54) [K03106; EC 3.6.5.4]
  PMN2A_1617: Twin-arginine translocation protein TatA/E [K03116]
  PMN2A_1796: Sec-independent protein translocase TatC [K03118]
